filtered-Reactions.tbl (DriesClose/Validation-PaRMMoSaHN): L-threonine degradation V
Organism: an organism or community that the file does not name
5 reactions and 4 genes.

- L-Serine -> Pyruvate + NH3 in the cytosol. L-serine ammonia-lyase (EC 4.3.1.17, 4.2.1.13), encoded by OCPOBL_03945 and OCPOBL_03950.
- L-Threonine -> NH3 + 2-Oxobutyrate in the cytosol. L-threonine ammonia-lyase (2-oxobutanoate-forming) (EC 4.3.1.19, 4.2.1.16), encoded by OCPOBL_05135.
- NAD + CoA + 3-Methyl-2-oxobutanoate -> CO2 + NADH + Isobutyryl-CoA in the cytosol. 3-methyl-2-oxobutanoate:NAD+ oxidoreductase (CoA-mehtylpropanoylating) (EC 1.2.1.25), encoded by OCPOBL_27255.
- NAD + CoA + 4MOP -> CO2 + NADH + Isovaleryl-CoA in the cytosol. 4-methyl-2-oxopentanoate:NAD+ oxidoreductase (CoA-mehtylpropanoylating) (EC 1.2.1.25), encoded by OCPOBL_27255.
- NAD + CoA + 3MOP -> CO2 + NADH + 2-Methylbutyryl-CoA in the cytosol. (S)-3-methyl-2-oxopentanoate:NAD+ 2-oxidoreductase (CoA-methylbutanoylating) (EC 1.2.1.25), encoded by OCPOBL_27255.

Genes: OCPOBL_03945, OCPOBL_03950, OCPOBL_05135, OCPOBL_27255